One subsystem of AGORA2 Pseudoflavonifractor capillosus strain ATCC 29799, a genome-scale metabolic model of Pseudoflavonifractor capillosus strain ATCC 29799, version 2.01: 3 reactions and 1 gene.
Reactions are grouped by the subsystem they have in other AGORA2 strains.

1. Myo-Inositol 1-Phosphatase, EC 3.1.3.25
   H2O + 1D-myo-inositol 1-phosphate(2-) => myo-inositol + phosphate  (cytoplasm)
   Genes: 411467.6.peg.670
   Rhea 27673; KEGG R01185; MetaNetX MNXR101570

2. Myo-Inositol 3-Phosphatase, EC 3.1.3.25
   H2O + 1D-myo-inositol 3-phosphate(2-) => myo-inositol + phosphate  (cytoplasm)
   Genes: 411467.6.peg.670
   Rhea 30742; KEGG R01187; MetaNetX MNXR101574

3. Myo-Inositol 4-Phosphatase, EC 3.1.3.25
   H2O + 1D-myo-inositol 4-phosphate(2-) => myo-inositol + phosphate  (cytoplasm)
   Genes: 411467.6.peg.670
   Rhea 30738; KEGG R01186; MetaNetX MNXR101579

Subsystem: Inositol phosphate metabolism